Terpenoid backbone biosynthesis in [Clostridium] citroniae (metagenomic species pangenome msp_0713)
Subsystem of Gut microbiome atlas model msp_0713, a genome-scale metabolic model of [Clostridium] citroniae (metagenomic species pangenome msp_0713). It holds 15 reactions.
The model file names no subsystems; reactions are grouped by the subsystem or pathway that their identifiers have in BiGG, VMH, KEGG or MetaCyc, so a group may be only a fragment of its pathway.

1. (R)-Mevalonate:NAD+ oxidoreductase (CoA-acetylating), EC 1.1.1.88
   2 NAD + CoA + Mevalonic acid <=> 2 NADH + 2 H+ + HMG-CoA  (cytosol)

2. ATP:(R)-5-phosphomevalonate phosphotransferase, EC 2.7.4.2
   ATP + 5-phosphomevalonate <=> ADP + 5-diphosphomevalonate  (cytosol)

3. ATP:(R)-5-diphosphomevalonate carboxy-lyase (dehydrating), EC 4.1.1.33
   ATP + 5-diphosphomevalonate => ADP + Phosphate + CO2 + Isopentenyldiphosphate  (cytosol)

4. Isopentenyl-diphosphate delta3-delta2-isomerase, EC 5.3.3.2
   Isopentenyldiphosphate <=> DMAPP  (cytosol)

5. Dimethylallyl-diphosphate:isopentenyl-diphosphate, EC 2.5.1.1, 2.5.1.10, 2.5.1.29
   Isopentenyldiphosphate + DMAPP => PPi + Geranyldiphosphate  (cytosol)

6. Geranyl-diphosphate:isopentenyl-diphosphate geranyltrans-transferase, EC 2.5.1.1, 2.5.1.10, 2.5.1.29
   Isopentenyldiphosphate + Geranyldiphosphate => PPi + Farnesyldiphosphate  (cytosol)

7. trans,trans-Farnesyl-diphosphate:isopentenyl-diphosphate, EC 2.5.1.29
   Isopentenyldiphosphate + Farnesyldiphosphate => PPi + Geranylgeranyl diphosphate  (cytosol)

8. decaprenyl synthase, EC 2.5.1.91
   7 Isopentenyldiphosphate + Farnesyldiphosphate => 7 PPi + all trans Decaprenyl diphosphate  (cytosol)

9. di-trans,poly-cis-Decaprenyl-diphosphate:isopentenyl-diphosphate, EC 2.5.1.31
   7 Isopentenyldiphosphate + trans,trans,cis-Geranylgeranyl diphosphate => 7 PPi + Bactoprenyl diphosphate  (cytosol)

10. CTP: 2-C-Methyl-D-erythritol 4-phosphate cytidylyltransferase, EC 2.7.7.60
   CTP + 2-C-methyl-D-erythritol4-phosphate <=> PPi + 4--cytidine5-diphospho-2-C-methyl-D-erythritol  (cytosol)

11. ATP: 4-(Cytidine 5'-diphospho)-2-C-methyl-D-erythritol, EC 2.7.1.148
   ATP + 4--cytidine5-diphospho-2-C-methyl-D-erythritol <=> ADP + 2-phospho-4--cytidine5-diphospho-2-C-methyl-D-erythritol  (cytosol)

12. 2-Phospho-4-(cytidine 5'-diphospho)-2-C-methyl-D-erythritol, EC 4.6.1.12
   CMP + 2-C-methyl-D-erythritol2-4-cyclodiphosphate => 2-phospho-4--cytidine5-diphospho-2-C-methyl-D-erythritol  (cytosol)

13. (E)-4-hydroxy-3-methylbut-2-en-1-yl-diphosphate:oxidized ferredoxinoxidoreductase (hydrating), EC 1.17.7.1
   2-C-methyl-D-erythritol2-4-cyclodiphosphate + 2 Reducedferredoxin <=> H2O + 1-Hydroxy-2-methyl-2-butenyl 4-diphosphate + 2 Oxidizedferredoxin  (cytosol)

14. isopentenyl-diphosphate:NAD(P)+ oxidoreductase, EC 1.17.1.2
   NADPH + H+ + 1-Hydroxy-2-methyl-2-butenyl 4-diphosphate => H2O + NADP + Isopentenyldiphosphate  (cytosol)

15. 1-hydroxy-2-methyl-2-(E)-butenyl 4-diphosphate reductase (dmpp), EC 1.17.1.2
   NADH + H+ + 1-Hydroxy-2-methyl-2-butenyl 4-diphosphate => H2O + NAD + DMAPP  (cytosol)